One subsystem of HCT_15_Zielinski_2017_core (PhysiCelldFBA/dfba_sbml_models), a genome-scale metabolic model of Homo sapiens: 8 reactions and 6 genes.
The model file names no subsystems; reactions are grouped by the subsystem or pathway that their identifiers have in BiGG, VMH, KEGG or MetaCyc, so a group may be only a fragment of its pathway.

reaction | equation | compartment | EC | gene rule | PMID
arginase (m) | L-Arginine + H2O => Ornithine + Urea | mitochondrion | 3.5.3.1 | ARG2 | -
ornithine carbamoyltransferase, irreversible | Carbamoyl phosphate + Ornithine => L-Citrulline + H+ + Phosphate | mitochondrion | 2.1.3.3 | OTC | -
ornithine transaminase reversible (m) | 2-Oxoglutarate + Ornithine <=> L-Glutamate + L-Glutamate 5-semialdehyde | mitochondrion | 2.6.1.13 | OAT | -
glutamate 5-kinase (m) | ATP + L-Glutamate => ADP + L-Glutamate 5-phosphate | mitochondrion | 2.7.2.11 | ALDH18A1 | -
glutamate-5-semialdehyde dehydrogenase (m) | L-Glutamate 5-phosphate + H+ + NADPH => L-Glutamate 5-semialdehyde + NADP+ + Phosphate | mitochondrion | 1.2.1.41 | ALDH18A1 | -
Urea transport via diffusion | Urea [cytosol] <=> Urea [mitochondrion] | several | - | AQP9 | -
glycine amidinotransferase (c) | L-Arginine + Glycine <=> Guanidinoacetate + Ornithine | cytosol | 2.1.4.1 | GATM | -
HCO3 equilibration reaction | CO2 + H2O <=> H+ + Bicarbonate | mitochondrion | 4.2.1.1 | - | -

Subsystem: Urea cycle/amino group metabolism